Pathway: Carbon metabolism - Oceanotoga sp. DSM 15011
KEGG pathway ocs01200
Organism: Oceanotoga sp. DSM 15011 (Prokaryotes > Bacteria > Thermotogota > Oceanotoga)
Genes are placed on KEGG's reference pathway by orthology. The organism may not use every step.
Only part of this genome's gene assignments is listed here.
Class: Pathway map

Carbon metabolism is the most basic aspect of life. This map presents an overall view of central carbon metabolism, where the number of carbons is shown for each compound denoted by a circle, excluding a cofactor (CoA, CoM, THF, or THMPT) that is replaced by an asterisk. The map contains carbon utilization pathways of glycolysis (map00010), pentose phosphate pathway (map00030), and citrate cycle (map00020), and six known carbon fixation pathways (map00710 and map00720) as well as some pathways of methane metabolism (map00680). The six carbon fixation pathways are: (1) reductive pentose phosphate cycle (Calvin cycle) in plants and cyanobacteria that perform oxygenic photosynthesis, (2) reductive citrate cycle in photosynthetic green sulfur bacteria and some chemolithoautotrophs, (3) 3-hydroxypropionate bi-cycle in photosynthetic green nonsulfur bacteria, two variants of 4-hydroxybutyrate pathways in Crenarchaeota called (4) hydroxypropionate-hydroxybutyrate cycle and (5) dicarboxylate-hydroxybutyrate cycle, and (6) reductive acetyl-CoA pathway in methanogenic bacteria.

Glycolysis (Embden-Meyerhof pathway), glucose => pyruvate (module M00001, complete in this genome)
1. alpha-D-Glucose => alpha-D-Glucose 6-phosphate. ATP + alpha-D-Glucose <=> ADP + alpha-D-Glucose 6-phosphate (R01786, EC 2.7.1.2). Catalysed by glucokinase: OF820_00665.
2. alpha-D-Glucose 6-phosphate <=> D-Fructose 6-phosphate (R13199, EC 5.3.1.9). Catalysed by glucose-6-phosphate isomerase: OF820_07270.
3. D-Fructose 6-phosphate => D-Fructose 1,6-bisphosphate. ATP + D-Fructose 6-phosphate <=> ADP + D-Fructose 1,6-bisphosphate (R00756, EC 2.7.1.11). Catalysed by 6-phosphofructokinase 1: pfkA (OF820_02045); ATP-dependent phosphofructokinase / diphosphate-dependent phosphofructokinase: OF820_02280.
4. D-Fructose 1,6-bisphosphate <=> Glycerone phosphate + D-Glyceraldehyde 3-phosphate (R01068, EC 4.1.2.13). Catalysed by fructose-bisphosphate aldolase, class II: fba (OF820_04640).
5. Glycerone phosphate <=> D-Glyceraldehyde 3-phosphate. D-Glyceraldehyde 3-phosphate <=> Glycerone phosphate (R01015, EC 5.3.1.1). Catalysed by triosephosphate isomerase (TIM): tpiA (OF820_03215).
6. D-Glyceraldehyde 3-phosphate <=> 3-Phospho-D-glyceroyl phosphate. D-Glyceraldehyde 3-phosphate + Orthophosphate + NAD+ <=> 3-Phospho-D-glyceroyl phosphate + NADH + H+ (R01061, EC 1.2.1.12). Catalysed by glyceraldehyde 3-phosphate dehydrogenase (phosphorylating): gap (OF820_03220).
7. 3-Phospho-D-glyceroyl phosphate <=> 3-Phospho-D-glycerate. ATP + 3-Phospho-D-glycerate <=> ADP + 3-Phospho-D-glyceroyl phosphate (R01512, EC 2.7.2.3). Catalysed by phosphoglycerate kinase: tpiA.
8. 3-Phospho-D-glycerate <=> 2-Phospho-D-glycerate. 2-Phospho-D-glycerate <=> 3-Phospho-D-glycerate (R01518, EC 5.4.2.11). Catalysed by 2,3-bisphosphoglycerate-dependent phosphoglycerate mutase: gpmA (OF820_01550).
9. 2-Phospho-D-glycerate <=> Phosphoenolpyruvate. 2-Phospho-D-glycerate <=> Phosphoenolpyruvate + H2O (R00658, EC 4.2.1.11). Catalysed by enolase 1/2/3: eno (OF820_13090).
10. Phosphoenolpyruvate => Pyruvate. ATP + Pyruvate <=> ADP + Phosphoenolpyruvate (R00200, EC 2.7.1.40). Catalysed by pyruvate kinase: pyk (OF820_02050).

Pentose phosphate pathway, non-oxidative phase, fructose-6P => ribose-5P (module M00007, complete in this genome)
1. D-Fructose 6-phosphate + D-Glyceraldehyde 3-phosphate <=> D-Erythrose 4-phosphate + D-Xylulose 5-phosphate (R01067, EC 2.2.1.1). Catalysed by transketolase: OF820_02205, tkt (OF820_07775), OF820_09400, OF820_09405.
2. D-Erythrose 4-phosphate + D-Fructose 6-phosphate <=> Sedoheptulose 7-phosphate + D-Glyceraldehyde 3-phosphate. Sedoheptulose 7-phosphate + D-Glyceraldehyde 3-phosphate <=> D-Erythrose 4-phosphate + D-Fructose 6-phosphate (R08575, EC 2.2.1.2). Catalysed by transaldolase: fsa (OF820_04680).
3. Sedoheptulose 7-phosphate + D-Glyceraldehyde 3-phosphate <=> D-Ribose 5-phosphate + D-Xylulose 5-phosphate (R01641, EC 2.2.1.1). Catalysed by transketolase: OF820_02205, tkt, OF820_09400, OF820_09405.
4. D-Xylulose 5-phosphate <=> D-Ribulose 5-phosphate. D-Ribulose 5-phosphate <=> D-Xylulose 5-phosphate (R01529, EC 5.1.3.1). Catalysed by ribulose-phosphate 3-epimerase: rpe (OF820_00310).
5. D-Ribulose 5-phosphate <=> D-Ribose 5-phosphate. D-Ribose 5-phosphate <=> D-Ribulose 5-phosphate (R01056, EC 5.3.1.6). Catalysed by ribose 5-phosphate isomerase B: rpiB (OF820_13185).

Glycine cleavage system (module M00621, complete in this genome)
1. Glycine + Lipoylprotein <=> [Protein]-S8-aminomethyldihydrolipoyllysine + CO2 (R03425, EC 1.4.4.2). Catalysed by glycine cleavage system P protein (glycine dehydrogenase) subunit 1: gcvPA (OF820_02030); glycine cleavage system P protein (glycine dehydrogenase) subunit 2: gcvPB (OF820_02035).
2. [Protein]-S8-aminomethyldihydrolipoyllysine + Tetrahydrofolate <=> Dihydrolipoylprotein + 5,10-Methylenetetrahydrofolate + Ammonia (R04125, EC 2.1.2.10). Catalysed by glycine cleavage system T protein (aminomethyltransferase): gcvT (OF820_02025).
3. Dihydrolipoylprotein => Lipoylprotein. Dihydrolipoylprotein + NAD+ <=> Lipoylprotein + NADH + H+ (R03815, EC 1.8.1.4). Catalysed by dihydrolipoyl dehydrogenase: lpdA (OF820_05495), lpdA (OF820_09875).
4. From the substrate of step 2: Glycine + Tetrahydrofolate => Ammonia + 5,10-Methylenetetrahydrofolate. Glycine + Tetrahydrofolate + NAD+ <=> 5,10-Methylenetetrahydrofolate + Ammonia + CO2 + NADH + H+ (R01221, EC 1.4.1.27). Catalysed by glycine cleavage system P protein (glycine dehydrogenase) subunit 1: gcvPA; glycine cleavage system P protein (glycine dehydrogenase) subunit 2: gcvPB; dihydrolipoyl dehydrogenase: lpdA; glycine cleavage system T protein (aminomethyltransferase): gcvT; glycine cleavage system H protein: gcvH (OF820_05490).

Cysteine biosynthesis, serine => cysteine (module M00021, complete in this genome)
1. L-Serine => O-Acetyl-L-serine. L-Serine + Acetyl-CoA <=> O-Acetyl-L-serine + CoA (R00586, EC 2.3.1.30). Catalysed by serine O-acetyltransferase: OF820_01215.
2. O-Acetyl-L-serine + Hydrogen sulfide => L-Cysteine. O-Acetyl-L-serine + Hydrogen sulfide <=> L-Cysteine + Acetate (R00897, EC 2.5.1.47). Catalysed by cysteine synthase: cysK (OF820_01210).

Phosphate acetyltransferase-acetate kinase pathway, acetyl-CoA => acetate (module M00579, complete in this genome)
1. Acetyl-CoA <=> Acetyl phosphate. Acetyl-CoA + Orthophosphate <=> CoA + Acetyl phosphate (R00230, EC 2.3.1.8). Catalysed by putative phosphotransacetylase: OF820_12815.
2. Acetyl phosphate <=> Acetate. ATP + Acetate <=> ADP + Acetyl phosphate (R00315, EC 2.7.2.1). Catalysed by acetate kinase: ackA (OF820_04620), OF820_04645.

Reductive pentose phosphate cycle (Calvin cycle) (module M00165, partly present)
1. CO2 + D-Ribulose 1,5-bisphosphate => 3-Phospho-D-glycerate. Reaction R00024.
2. 3-Phospho-D-glycerate <=> 3-Phospho-D-glyceroyl phosphate. Reaction R01512 (tpiA), as in step 7 of module M00001.
3. 3-Phospho-D-glyceroyl phosphate <=> D-Glyceraldehyde 3-phosphate. Reaction R01061 (gap), as in step 6 of module M00001.
4. D-Glyceraldehyde 3-phosphate <=> Glycerone phosphate. Reaction R01015 (tpiA), as in step 5 of module M00001.
5. D-Glyceraldehyde 3-phosphate + Glycerone phosphate <=> D-Fructose 1,6-bisphosphate. Reaction R01068 (fba), as in step 4 of module M00001.
6. D-Fructose 1,6-bisphosphate => D-Fructose 6-phosphate. D-Fructose 1,6-bisphosphate + H2O <=> D-Fructose 6-phosphate + Orthophosphate (R00762, EC 3.1.3.11). Catalysed by fructose-1,6-bisphosphatase II: glpX (OF820_02945).
7. D-Fructose 6-phosphate + D-Glyceraldehyde 3-phosphate <=> D-Erythrose 4-phosphate + D-Xylulose 5-phosphate. Reaction R01067 (OF820_02205, tkt, OF820_09400, OF820_09405), as in step 1 of module M00007.
8. D-Erythrose 4-phosphate + Glycerone phosphate => Sedoheptulose 1,7-bisphosphate. Sedoheptulose 1,7-bisphosphate <=> Glycerone phosphate + D-Erythrose 4-phosphate (R01829, EC 4.1.2.13). Catalysed by fructose-bisphosphate aldolase, class II: fba.
9. From the product of step 7: D-Erythrose 4-phosphate + D-Fructose 6-phosphate <=> Sedoheptulose 7-phosphate + D-Glyceraldehyde 3-phosphate. Reaction R08575 (fsa), as in step 2 of module M00007.
10. From the product of step 8: Sedoheptulose 1,7-bisphosphate => Sedoheptulose 7-phosphate. Reaction R01845.
11. Sedoheptulose 7-phosphate + D-Glyceraldehyde 3-phosphate <=> D-Ribose 5-phosphate + D-Xylulose 5-phosphate. Reaction R01641 (OF820_02205, tkt, OF820_09400, OF820_09405), as in step 3 of module M00007.
12. D-Ribose 5-phosphate <=> D-Ribulose 5-phosphate. Reaction R01056 (rpiB), as in step 5 of module M00007.
13. From the product of step 11: D-Xylulose 5-phosphate <=> D-Ribulose 5-phosphate. Reaction R01529 (rpe), as in step 4 of module M00007.
14. D-Ribulose 5-phosphate => D-Ribulose 1,5-bisphosphate. Reaction R01523.

Pentose phosphate pathway (Pentose phosphate cycle) (module M00004, partly present)
1. beta-D-Glucose 6-phosphate => D-Glucono-1,5-lactone 6-phosphate. beta-D-Glucose 6-phosphate + NADP+ <=> D-Glucono-1,5-lactone 6-phosphate + NADPH + H+ (R02736, EC 1.1.1.363, 1.1.1.49). Catalysed by glucose-6-phosphate 1-dehydrogenase: zwf (OF820_05120). Alternatively: beta-D-Glucose 6-phosphate + NAD+ <=> D-Glucono-1,5-lactone 6-phosphate + NADH + H+ (R10907, EC 1.1.1.363). Catalysed by glucose-6-phosphate 1-dehydrogenase: zwf.
2. D-Glucono-1,5-lactone 6-phosphate => 6-Phospho-D-gluconate. Reaction R02035.
3. 6-Phospho-D-gluconate => D-Ribulose 5-phosphate. 6-Phospho-D-gluconate + NADP+ <=> D-Ribulose 5-phosphate + CO2 + NADPH + H+ (R01528, EC 1.1.1.44). Catalysed by 6-phosphogluconate dehydrogenase: gnd (OF820_05115), gnd (OF820_09165). Alternatively: 6-Phospho-D-gluconate + NAD+ <=> D-Ribulose 5-phosphate + CO2 + NADH + H+ (R10221, EC 1.1.1.343). Catalysed by 6-phosphogluconate dehydrogenase: gnd.
4. D-Ribulose 5-phosphate <=> D-Xylulose 5-phosphate. Reaction R01529 (rpe), as in step 4 of module M00007.
5. From the product of step 3: D-Ribulose 5-phosphate <=> D-Ribose 5-phosphate. Reaction R01056 (rpiB), as in step 5 of module M00007.
6. D-Ribose 5-phosphate + D-Xylulose 5-phosphate <=> Sedoheptulose 7-phosphate + D-Glyceraldehyde 3-phosphate. Reaction R01641 (OF820_02205, tkt, OF820_09400, OF820_09405), as in step 3 of module M00007.
7. Sedoheptulose 7-phosphate + D-Glyceraldehyde 3-phosphate <=> D-Erythrose 4-phosphate + D-Fructose 6-phosphate. Reaction R08575 (fsa), as in step 2 of module M00007.
8. D-Erythrose 4-phosphate + D-Xylulose 5-phosphate <=> D-Fructose 6-phosphate + D-Glyceraldehyde 3-phosphate. Reaction R01067 (OF820_02205, tkt, OF820_09400, OF820_09405), as in step 1 of module M00007.
9. D-Fructose 6-phosphate <=> alpha-D-Glucose 6-phosphate. Reaction R13199 (OF820_07270), as in step 2 of module M00001.
10. alpha-D-Glucose 6-phosphate <=> beta-D-Glucose 6-phosphate (R02739, EC 5.3.1.9). Catalysed by glucose-6-phosphate isomerase: OF820_07270.

Incomplete reductive citrate cycle, acetyl-CoA => oxoglutarate (module M00620, partly present)
1. Acetyl-CoA <=> Pyruvate. 2 Reduced ferredoxin + Acetyl-CoA + CO2 + 2 H+ <=> 2 Oxidized ferredoxin + Pyruvate + CoA (R01196, EC 1.2.7.1, 1.2.7.11). Catalysed by pyruvate ferredoxin oxidoreductase alpha subunit: porA (OF820_11590); pyruvate ferredoxin oxidoreductase beta subunit: OF820_11585; pyruvate ferredoxin oxidoreductase delta subunit: OF820_11595; pyruvate ferredoxin oxidoreductase gamma subunit: OF820_11600; 2-oxoglutarate/2-oxoacid ferredoxin oxidoreductase subunit alpha: OF820_04185, OF820_04580, OF820_05470; 2-oxoglutarate/2-oxoacid ferredoxin oxidoreductase subunit beta: OF820_00710, OF820_04575, OF820_05475.
2. Pyruvate => Oxaloacetate. Reaction R00344.
3. Oxaloacetate <=> (S)-Malate. Reaction R00342.
4. (S)-Malate <=> Fumarate. (S)-Malate <=> Fumarate + H2O (R01082, EC 4.2.1.2). Catalysed by fumarate hydratase subunit alpha: OF820_05045, OF820_08670; fumarate hydratase subunit beta: OF820_05040, OF820_08665.
5. Fumarate <=> Succinate. Reaction R10660.
6. Succinate <=> Succinyl-CoA. ATP + Succinate + CoA <=> ADP + Orthophosphate + Succinyl-CoA (R00405, EC 6.2.1.5). Catalysed by succinyl-CoA synthetase alpha subunit: OF820_07230; succinyl-CoA synthetase beta subunit: OF820_07235.
7. Succinyl-CoA <=> 2-Oxoglutarate. 2 Reduced ferredoxin + Succinyl-CoA + CO2 + 2 H+ <=> 2 Oxidized ferredoxin + 2-Oxoglutarate + CoA (R01197, EC 1.2.7.11, 1.2.7.3). Catalysed by 2-oxoglutarate/2-oxoacid ferredoxin oxidoreductase subunit alpha: OF820_04185, OF820_04580, OF820_05470; 2-oxoglutarate/2-oxoacid ferredoxin oxidoreductase subunit beta: OF820_00710, OF820_04575, OF820_05475; 2-oxoglutarate ferredoxin oxidoreductase subunit delta: OF820_04190, OF820_04585; 2-oxoglutarate ferredoxin oxidoreductase subunit gamma: OF820_00715, OF820_04570.

Propanoyl-CoA metabolism, propanoyl-CoA => succinyl-CoA (module M00741, partly present)
1. Propanoyl-CoA => (S)-Methylmalonyl-CoA. Reaction R01859.
2. (S)-Methylmalonyl-CoA => (R)-Methylmalonyl-CoA. (R)-Methylmalonyl-CoA <=> (S)-Methylmalonyl-CoA (R02765, EC 5.1.99.1). Catalysed by methylmalonyl-CoA/ethylmalonyl-CoA epimerase: mce (OF820_01080).
3. (R)-Methylmalonyl-CoA <=> Succinyl-CoA (R00833, EC 5.4.99.2). Catalysed by methylmalonyl-CoA mutase, N-terminal domain: OF820_01095; methylmalonyl-CoA mutase, C-terminal domain: OF820_01090.

Further reactions
  Acetoacetyl-CoA <=> Acetyl-CoA. 2 Acetyl-CoA <=> CoA + Acetoacetyl-CoA (R00238, EC 2.3.1.9). Catalysed by acetyl-CoA C-acetyltransferase: OF820_00560.
  (R)-3-Hydroxybutanoyl-CoA <=> Crotonoyl-CoA. (R)-3-Hydroxybutanoyl-CoA <=> Crotonoyl-CoA + H2O (R03027, EC 4.2.1.55). Catalysed by 3-hydroxybutyryl-CoA dehydratase: OF820_10885.
  (2S)-Ethylmalonyl-CoA <=> (2R)-Ethylmalonyl-CoA (R09979, EC 5.1.99.1). Catalysed by methylmalonyl-CoA/ethylmalonyl-CoA epimerase: mce.
  Pyruvate => Phosphoenolpyruvate. ATP + Pyruvate + Orthophosphate <=> AMP + Phosphoenolpyruvate + Diphosphate (R00206, EC 2.7.9.1). Catalysed by pyruvate, orthophosphate dikinase: ppdK (OF820_04200).
  Glycine => L-Serine. 5,10-Methylenetetrahydrofolate + Glycine + H2O <=> Tetrahydrofolate + L-Serine (R00945, EC 2.1.2.1). Catalysed by glycine hydroxymethyltransferase: OF820_04615.
  (S)-Malate <=> Pyruvate. (S)-Malate + NAD+ <=> Pyruvate + CO2 + NADH + H+ (R00214, EC 1.1.1.38). Catalysed by malate dehydrogenase (oxaloacetate-decarboxylating): OF820_05035, OF820_08655.
  Formate + Tetrahydrofolate => 10-Formyltetrahydrofolate. Tetrahydrofolate + Formate + ATP <=> ADP + Orthophosphate + 10-Formyltetrahydrofolate (R00943, EC 6.3.4.3). Catalysed by formate--tetrahydrofolate ligase: OF820_02365.
  10-Formyltetrahydrofolate => 5,10-Methenyltetrahydrofolate. 5,10-Methenyltetrahydrofolate + H2O <=> 10-Formyltetrahydrofolate + H+ (R01655, EC 3.5.4.9). Catalysed by methylenetetrahydrofolate dehydrogenase (NADP+) / methenyltetrahydrofolate cyclohydrolase: OF820_02360; methenyltetrahydrofolate cyclohydrolase: OF820_10130.
  5,10-Methenyltetrahydrofolate => 5,10-Methylenetetrahydrofolate. 5,10-Methylenetetrahydrofolate + NADP+ <=> 5,10-Methenyltetrahydrofolate + NADPH (R01220, EC 1.5.1.5). Catalysed by methylenetetrahydrofolate dehydrogenase (NADP+) / methenyltetrahydrofolate cyclohydrolase: OF820_02360.
  5,10-Methylenetetrahydrofolate => 5-Methyltetrahydrofolate. 5-Methyltetrahydrofolate + NAD+ <=> 5,10-Methylenetetrahydrofolate + NADH + H+ (R07168, EC 1.5.1.54). Catalysed by methylenetetrahydrofolate reductase (NADH): metF (OF820_01035).
  Propanoyl-CoA => Propenoyl-CoA. Electron-transferring flavoprotein + Propanoyl-CoA <=> Reduced electron-transferring flavoprotein + Propenoyl-CoA (R04432, EC 1.3.8.1). Catalysed by butyryl-CoA dehydrogenase: OF820_10870.
  D-Ribose 5-phosphate <=> 5-Phospho-alpha-D-ribose 1-diphosphate. ATP + D-Ribose 5-phosphate <=> AMP + 5-Phospho-alpha-D-ribose 1-diphosphate (R01049, EC 2.7.6.1). Catalysed by ribose-phosphate pyrophosphokinase: OF820_10660.
  2-Oxoglutarate <=> L-Glutamate. L-Glutamate + NADP+ + H2O <=> 2-Oxoglutarate + Ammonia + NADPH + H+ (R00248, EC 1.4.1.3). Catalysed by glutamate dehydrogenase (NAD(P)+): OF820_12905.
  Pyruvate => Acetyl-CoA. Pyruvate + CoA + NAD+ <=> Acetyl-CoA + CO2 + NADH + H+ (R00209, EC 1.2.1.104). Catalysed by pyruvate dehydrogenase E1 component subunit alpha: pdhA (OF820_09890); pyruvate dehydrogenase E1 component subunit beta: OF820_09885; dihydrolipoyl dehydrogenase: lpdA; pyruvate dehydrogenase E2 component (dihydrolipoyllysine-residue acetyltransferase): OF820_09880.
  Butanoyl-CoA => Crotonoyl-CoA. Butanoyl-CoA + FAD <=> FADH2 + Crotonoyl-CoA (R01175, EC 1.3.8.1). Catalysed by butyryl-CoA dehydrogenase: OF820_10870.
  2-Oxoglutarate => Succinyl-CoA. 2-Oxoglutarate + CoA + NAD+ <=> Succinyl-CoA + CO2 + NADH + H+ (R08549, EC 1.2.1.105). Catalysed by dihydrolipoyl dehydrogenase: lpdA.
  alpha-D-Glucose 6-phosphate <=> beta-D-Fructose 6-phosphate (R02740, EC 5.3.1.9). Catalysed by glucose-6-phosphate isomerase: OF820_07270.
  L-Serine => Ammonia + Pyruvate. L-Serine <=> Pyruvate + Ammonia (R00220, EC 4.3.1.17). Catalysed by L-serine dehydratase: sdaAA (OF820_03245), sdaAB (OF820_03305).
  Ammonia => Carbamoyl phosphate. ATP + Ammonia + HCO3- <=> ADP + Carbamoyl phosphate + H2O (R00150, EC 2.7.2.2). Catalysed by carbamate kinase: arcC (OF820_09970).
  D-Gluconic acid => 6-Phospho-D-gluconate. ATP + D-Gluconic acid <=> ADP + 6-Phospho-D-gluconate (R01737, EC 2.7.1.12). Catalysed by gluconokinase: OF820_09155.

Modules complete in this genome
  Cysteine biosynthesis, serine => cysteine (M00021)
  Glycolysis, core module involving three-carbon compounds (M00002)
  PRPP biosynthesis, ribose-5P => PRPP (M00005)
  Glycolysis (Embden-Meyerhof pathway), glucose => pyruvate (M00001)
  Pentose phosphate pathway, non-oxidative phase, fructose-6P => ribose-5P (M00007)
  Glycine cleavage system (M00621)
  Phosphate acetyltransferase-acetate kinase pathway, acetyl-CoA => acetate (M00579)
  Pyruvate oxidation, pyruvate => acetyl-CoA (M00307)
